Carboxydothermus hydrogenoformans Z-2901 (ModelSEED/ProjectNotebooks): Cysteine and methionine metabolism
Organism: Carboxydothermus hydrogenoformans
13 reactions and 13 genes.
The model file names no subsystems; reactions are grouped by the subsystem or pathway that their identifiers have in BiGG, VMH, KEGG or MetaCyc, so a group may be only a fragment of its pathway.

1. S-Adenosyl-L-homocysteine hydrolase, EC 3.3.1.1
   S-Adenosyl-homocysteine + H2O ⇌ Adenosine + Homocysteine  (cytosol)
   Genes: peg_1451

2. O-Acetyl-L-homoserine acetate-lyase (adding methanethiol)
   H2S2O3 + O-Acetyl-L-homoserine + trdrd ⇌ Acetate + Sulfite + trdox + Homocysteine  (cytosol)
   Genes: peg_2523 or peg_2280

3. 5-Methyltetrahydrofolate:L-homocysteine S-methyltransferase, EC 2.1.1.13
   Homocysteine + 5-Methyltetrahydrofolate ⇌ Tetrahydrofolate + L-Methionine  (cytosol)
   Genes: GAP

4. ATP:L-methione S-adenosyltransferase, EC 2.5.1.6
   ATP + H2O + L-Methionine → PPi + S-Adenosyl-L-methionine + Phosphate  (cytosol)
   Genes: peg_882

5. S-Adenosyl-L-methionine carboxy-lyase, EC 4.1.1.50
   H+ + S-Adenosyl-L-methionine → CO2 + S-Adenosylmethioninamine  (cytosol)
   Genes: peg_2308

6. S-Adenosylmethioninamine:putrescine 3-aminopropyltransferase, EC 2.5.1.16
   S-Adenosylmethioninamine + Putrescine ⇌ H+ + Spermidine + 5-Methylthioadenosine  (cytosol)
   Genes: peg_1284 or peg_1763

7. 5'-Methylthioadenosine:orthophosphate, EC 2.4.2.28
   H+ + 5-Methylthioadenosine + Phosphate ⇌ methylthioribose-1-phosphate + Adenine  (cytosol)
   Genes: peg_1457

8. 5-Methylthio-5-deoxy-D-ribose-1-phosphate ketol-isomerase, EC 5.3.1.23
   methylthioribose-1-phosphate ⇌ methylthioribulose-1-phosphate  (cytosol)
   Genes: peg_1542

9. O-Succinyl-L-homoserine succinate-lyase (adding cysteine), EC 2.5.1.-, 2.5.1.48
   H2S + O-Succinyl-L-homoserine ⇌ H+ + Succinate + Homocysteine  (cytosol)
   Genes: peg_2523 or peg_2280

10. serine O-acetyltransferase, EC 2.3.1.30
   Acetyl-CoA + L-Serine → CoA + O-Acetyl-L-serine  (cytosol)
   Genes: peg_2505

11. O3-Acetyl-L-serine acetate-lyase (adding hydrogen sulfide), EC 2.5.1.47, 2.5.1.65
   H2S + O-Acetyl-L-serine → H+ + Acetate + L-Cysteine  (cytosol)
   Genes: peg_995

12. Acetyl-CoA:L-homoserine O-acetyltransferase, EC 2.3.1.31
   L-Homoserine + Acetyl-CoA → O-Acetyl-L-homoserine + CoA  (cytosol)
   Genes: peg_2522

13. O-Acetyl-L-homoserine acetate-lyase (adding methanethiol), EC 2.5.1.49, 4.2.99.10
   H2S + O-Acetyl-L-homoserine → H+ + Acetate + Homocysteine  (cytosol)
   Genes: peg_2523 or peg_2280

Genes: peg_2523, peg_2280, peg_1284, peg_1763, peg_1451, peg_1457, peg_882, peg_2308, peg_1542, peg_2505, GAP, peg_2522, peg_995